One subsystem of Lactobacillus rhamnosus strain Lrh3 (Tjmoutinho/Lactobacillus), a genome-scale metabolic model of Lacticaseibacillus rhamnosus: 7 reactions and 6 genes.
The model file names no subsystems; reactions are grouped by the subsystem or pathway that their identifiers have in BiGG, VMH, KEGG or MetaCyc, so a group may be only a fragment of its pathway.

1. L-Tyrosine:2-oxoglutarate aminotransferase, EC 2.6.1.1, 2.6.1.5, 2.6.1.57
   2-Oxoglutarate + L-Tyrosine <-> L-Glutamate + p-hydroxyphenylpyruvate  (cytosol)
   Genes: (47715_._157_._peg_._342 or 47715_._157_._peg_._941) or (47715_._157_._peg_._2551 or 47715_._157_._peg_._28) or (47715_._157_._peg_._1113 or 47715_._157_._peg_._1124)

2. rxn03397_c, EC 2.1.1.201
   S-Adenosyl-L-methionine + 2-Octaprenyl-6-methoxy-1,4-benzoquinone -> S-Adenosyl-homocysteine + H+ + 2-Octaprenyl-3-methyl-6-methoxy-1,4-benzoquinone  (cytosol)

3. 2-Octaprenyl-3-methyl-6-methoxy-1,4-benzoquinone ,NADPH2:oxygen oxidoreductase, EC 1.14.13.-
   NADPH + O2 + H+ + 2-Octaprenyl-3-methyl-6-methoxy-1,4-benzoquinone -> H2O + NADP + 2-Octaprenyl-3-methyl-5-hydroxy-6-methoxy-1,4-benzoquinone  (cytosol)

4. 3-demethylubiquinone-9 3-o-methyltransferase, EC 2.1.1.64
   S-Adenosyl-L-methionine + 2-Octaprenyl-3-methyl-5-hydroxy-6-methoxy-1,4-benzoquinone -> S-Adenosyl-homocysteine + H+ + Ubiquinone-8  (cytosol)

5. S-adenosyl-L-methionine:3-(all-trans-octaprenyl)benzene-1,2-diol 2-O-methyltransferase, EC 2.1.1.222
   S-Adenosyl-L-methionine + 2-Octaprenyl-6-hydroxyphenol -> S-Adenosyl-homocysteine + H+ + 2-Octaprenyl-6-methoxyphenol  (cytosol)

6. all-trans-octaprenyl-diphosphate:4-hydroxybenzoate 3-octaprenyltransferase, EC 2.5.1.-, 2.5.1.39
   4-Hydroxybenzoate + Farnesylfarnesylgeraniol -> PPi + H+ + 3-Octaprenyl-4-hydroxybenzoate  (cytosol)

7. 3-octaprenyl-4-hydroxybenzoate carboxy-lyase, EC 4.1.1.-
   H+ + 3-Octaprenyl-4-hydroxybenzoate -> CO2 + 2-Octaprenylphenol  (cytosol)

Subsystem: Ubiquinone and other terpenoid-quinone biosynthesis